Histidine metabolism in Selenomonas ruminantium WCT3
Subsystem of EMBL GEMs Selenomonas ruminantium WCT3, a genome-scale metabolic model of Selenomonas ruminantium WCT3. It holds 14 reactions and 13 genes.
The model file names no subsystems; reactions are grouped by the subsystem or pathway that their identifiers have in BiGG, VMH, KEGG or MetaCyc, so a group may be only a fragment of its pathway.

reaction | equation | compartment | EC | gene rule | PMID
ALLTAHr: Allantoate amidinohydrolase  reversible | Allantoate + H2O <-> (-)-Ureidoglycolate + Urea | cytosol | 3.5.3.4 | WP_074514905.1 | -
FORGLUIH | 2 H+ + H2O + N-Formimidoyl-L-glutamate -> Ammonia + N-Formyl-L-glutamate | cytosol | 3.5.3.13 | - | -
NFORGLUAH: N-Formyl-L-glutamate amidohydrolase | H2O + N-Formyl-L-glutamate -> Formate + L-Glutamate + 2 H+ | cytosol | 3.5.1.68 | - | -
HSTPT: Histidinol-phosphate transaminase | L-Glutamate + 3-(Imidazol-4-yl)-2-oxopropyl phosphate -> 2-Oxoglutarate + L-Histidinol phosphate | cytosol | 2.6.1.9 | WP_074514866.1 | -
HISTP: Histidinol-phosphatase | H2O + L-Histidinol phosphate -> L-Histidinol + Phosphate | cytosol | 3.1.3.15 | WP_074513789.1 | -
HISTD: Histidinol dehydrogenase | H2O + L-Histidinol + 2 NAD+ -> 3 H+ + L-Histidine + 2 NADH | cytosol | 1.1.1.23 | WP_074514867.1 | -
HISDr: Histidase r | L-Histidine -> Ammonium + Urocanate | cytosol | 4.3.1.3 | WP_074515165.1 | -
URCN: Urocanase | H2O + Urocanate -> 4-Imidazolone-5-propanoate | cytosol | 4.2.1.49 | WP_074515171.1 | -
PRMICI: 1-(5-phosphoribosyl)-5-[(5-phosphoribosylamino)methylideneamino)imidazole-4-carboxamide isomerase | 1-(5-Phosphoribosyl)-5-[(5-phosphoribosylamino)methylideneamino]imidazole-4-carboxamide <-> 5-[(5-phospho-1-deoxyribulos-1-ylamino)methylideneamino]-1-(5-phosphoribosyl)imidazole-4-carboxamide | cytosol | 5.3.1.16 | WP_074514861.1 | -
IG3PS: Imidazole-glycerol-3-phosphate synthase | L-Glutamine + 5-[(5-phospho-1-deoxyribulos-1-ylamino)methylideneamino]-1-(5-phosphoribosyl)imidazole-4-carboxamide -> 5-Amino-1-(5-Phospho-D-ribosyl)imidazole-4-carboxamide + D-erythro-1-(Imidazol-4-yl)glycerol 3-phosphate + L-Glutamate + H+ | cytosol | 4.1.3.- | WP_074514863.1 or (WP_074514860.1 and WP_074514863.1) | -
IGPDH: Imidazoleglycerol-phosphate dehydratase | D-erythro-1-(Imidazol-4-yl)glycerol 3-phosphate -> H2O + 3-(Imidazol-4-yl)-2-oxopropyl phosphate | cytosol | 4.2.1.19 | WP_074514864.1 | -
PRPPS: Phosphoribosylpyrophosphate synthetase | ATP + Alpha-D-Ribose 5-phosphate <-> AMP + H+ + 5-Phospho-alpha-D-ribose 1-diphosphate | cytosol | 2.7.6.1 | WP_074513560.1 | -
ATPPRT: ATP phosphoribosyltransferase | ATP + 5-Phospho-alpha-D-ribose 1-diphosphate -> Diphosphate + 1-(5-Phosphoribosyl)-ATP | cytosol | 2.4.2.17 | WP_074514868.1 | -
PRATPP: Phosphoribosyl-ATP pyrophosphatase | H2O + 1-(5-Phosphoribosyl)-ATP -> H+ + Diphosphate + 1-(5-Phosphoribosyl)-AMP | cytosol | 3.6.1.31 | WP_074514858.1 | -